Amino sugar and nucleotide sugar metabolism in Burkholderia phymatum (strain DSM 17167 / STM815)
Subsystem of Path2Models BMID000000141710, a genome-scale metabolic model of Burkholderia phymatum (strain DSM 17167 / STM815). It holds 38 reactions and 65 genes.
The model assigns no subsystems; reactions are grouped by the KEGG pathway of their KEGG reaction, so a group may be only a fragment of its pathway. Arrows are two-way because the pipeline did not curate directions.

reaction | equation | compartment | EC | gene rule | PMID
GDP-L-fucose:NADP+ 4-oxidoreductase (3,5-epimerizing) | H(+) + GDP-4-dehydro-6-deoxy-alpha-D-mannose(2-) + NADPH ⇌ GDP-beta-L-fucose(2-) + NADP(+) | intracellular | 1.1.1.271 | Bphy_2470 | -
UDP-N-acetylmuramate:NADP+ oxidoreductase | H(+) + UDP-N-acetyl-3-O-(1-carboxylatovinyl)-alpha-D-glucosamine + NADPH ⇌ NADP(+) + UDP-N-acetyl-alpha-D-muramate | intracellular | 1.1.1.158 | Bphy_0528 or MetaCyc_GI4Z_534_MONOMER | -
CDP-4-dehydro-3,6-dideoxy-D-glucose:NADP+ 3-oxydoreductase | H(+) + CDP-4-dehydro-6-deoxy-D-glucose(2-) + NADPH ⇌ CDP-4-dehydro-3,6-dideoxy-D-glucose(2-) + H2O + NADP(+) | intracellular | 1.17.1.1 | Bphy_0596 | -
CDP-4-dehydro-3,6-dideoxy-D-glucose:NAD+ 3-oxydoreductase | H(+) + NADH(2-) + CDP-4-dehydro-6-deoxy-D-glucose(2-) ⇌ CDP-4-dehydro-3,6-dideoxy-D-glucose(2-) + H2O + NAD(+) | intracellular | 1.17.1.1 | Bphy_0596 | -
UDP-glucose:NAD+ 6-oxidoreductase | H2O + UDP-D-glucose(2-) + 2 NAD(+) ⇌ 3 H(+) + 2 NADH(2-) + UDP-alpha-D-glucuronate(3-) | intracellular | 1.1.1.22 | Bphy_0750 or Bphy_1058 or MetaCyc_GI4Z_764_MONOMER or MetaCyc_GI4Z_1084_MONOMER | -
UDP-N-acetylmuramate:NADP+ oxidoreductase | H(+) + NADH(2-) + UDP-N-acetyl-3-O-(1-carboxylatovinyl)-alpha-D-glucosamine ⇌ UDP-N-acetyl-alpha-D-muramate + NAD(+) | intracellular | 1.1.1.158 | Bphy_0528 | -
GDP-mannose 4,6-hydro-lyase (GDP-4-dehydro-6-deoxy-D-mannose-forming) | H2O + GDP-4-dehydro-6-deoxy-alpha-D-mannose(2-) ⇌ GDP-alpha-D-mannose | intracellular | 4.2.1.47 | Bphy_1069 or Bphy_2471 or MetaCyc_GI4Z_6812_MONOMER or MetaCyc_GI4Z_1095_MONOMER or MetaCyc_GI4Z_2522_MONOMER | -
GTP:alpha-D-mannose-1-phosphate guanylyltransferase | H(+) + GTP + alpha-D-mannose 1-phosphate(2-) ⇌ diphosphate(3-) + GDP-alpha-D-mannose | intracellular | 2.7.7.13 | Bphy_1056 or Bphy_2283 or Bphy_2293 or Bphy_2475 or Bphy_3725 or MetaCyc_GI4Z_2343_MONOMER | -
GDP:D-mannose-1-phosphate guanylyltransferase | H(+) + GDP-alpha-D-mannose + phosphate ⇌ H(+) + GDP(2-) + alpha-D-mannose 1-phosphate(2-) | intracellular | 2.7.7.22 | Bphy_1056 or Bphy_2283 or Bphy_2293 or Bphy_2475 or Bphy_3725 or MetaCyc_GI4Z_6813_MONOMER or MetaCyc_GI4Z_3795_MONOMER or MetaCyc_GI4Z_1082_MONOMER or MetaCyc_GI4Z_2333_MONOMER or MetaCyc_GI4Z_2343_MONOMER or MetaCyc_GI4Z_2526_MONOMER | -
D-mannose 6-phosphate 1,6-phosphomutase | alpha-D-mannose 1-phosphate(2-) ⇌ D-mannopyranose 6-phosphate(2-) | intracellular | 5.4.2.8 | Bphy_2267 or MetaCyc_GI4Z_2317_MONOMER | -
D-mannose-6-phosphate aldose-ketose-isomerase | beta-D-fructofuranose 6-phosphate(2-) ⇌ D-mannopyranose 6-phosphate(2-) | intracellular | 5.3.1.8 | Bphy_1056 or Bphy_2283 or Bphy_2475 or Bphy_3725 or Bphy_4306 or MetaCyc_GI4Z_2343_MONOMER | -
UTP:alpha-D-glucose-1-phosphate uridylyltransferase | H(+) + diphosphate(3-) + UDP-D-glucose(2-) ⇌ H(+) + UTP (3-) + alpha-D-glucose 1-phosphate(2-) | intracellular | 2.7.7.9 | Bphy_1077 or Bphy_1592 or MetaCyc_GI4Z_1103_MONOMER or MetaCyc_GI4Z_1632_MONOMER or MetaCyc_GI4Z_2530_MONOMER | -
alpha-D-Glucose 1-phosphate 1,6-phosphomutase | alpha-D-glucose 6-phosphate(2-) ⇌ alpha-D-glucose 1-phosphate(2-) | intracellular | 5.4.2.10, 5.4.2.2, 5.4.2.5, 5.4.2.6, 5.4.2.8 | Bphy_2267 or MetaCyc_GI4Z_2317_MONOMER | -
ATP:alpha-D-glucose-1-phosphate adenylyltransferase | H(+) + ATP + alpha-D-glucose 1-phosphate(2-) ⇌ diphosphate(3-) + ADP-D-glucose | intracellular | 2.7.7.27 | Bphy_1797 or MetaCyc_GI4Z_1841_MONOMER | -
UTP:N-acetyl-alpha-D-glucosamine-1-phosphate uridylyltransferase | H(+) + diphosphate(3-) + UDP-N-acetyl-alpha-D-glucosamine(2-) ⇌ H(+) + UTP (3-) + N-acetyl-alpha-D-glucosamine 1-phosphate(2-) | intracellular | 2.7.7.23 | Bphy_2891 or MetaCyc_GI4Z_2959_MONOMER | -
Acetyl-CoA:D-glucosamine-1-phosphate N-acetyltransferase | H(+) + CoA + N-acetyl-alpha-D-glucosamine 1-phosphate(2-) ⇌ acetyl-CoA(4-) + alpha-D-glucosamine 1-phosphate(1-) | intracellular | 2.3.1.157 | Bphy_2891 or MetaCyc_GI4Z_2959_MONOMER | -
acetyl-CoA:D-glucosamine-6-phosphate N-acetyltransferase | H(+) + CoA + N-acetyl-D-glucosamine 6-phosphate ⇌ acetyl-CoA(4-) + 2-ammonio-2-deoxy-D-glucopyranose 6-phosphate(1-) | intracellular | 2.3.1.4 | Bphy_0293 | -
L-glutamine:D-fructose-6-phosphate isomerase (deaminating) | L-glutamine zwitterion + beta-D-fructofuranose 6-phosphate(2-) ⇌ 2-ammonio-2-deoxy-D-glucopyranose 6-phosphate(1-) + L-glutamate | intracellular | 2.6.1.16 | Bphy_0294 or Bphy_2890 or MetaCyc_GI4Z_2958_MONOMER or MetaCyc_GI4Z_298_MONOMER | -
N-Acetyl-D-glucosamine-6-phosphate amidohydrolase | H2O + N-acetyl-D-glucosamine 6-phosphate ⇌ acetate + 2-ammonio-2-deoxy-D-glucopyranose 6-phosphate(1-) | intracellular | 3.5.1.25 | Bphy_0293 or MetaCyc_GI4Z_297_MONOMER | -
Chitin amidohydrolase | H2O + chitin ⇌ acetate + chitosan | intracellular | 3.5.1.41 | MetaCyc_GI4Z_1331_MONOMER | -
D-Glucosamine 1-phosphate 1,6-phosphomutase | alpha-D-glucosamine 1-phosphate(1-) ⇌ 2-ammonio-2-deoxy-D-glucopyranose 6-phosphate(1-) | intracellular | 5.4.2.10, 5.4.2.2 | Bphy_0881 or MetaCyc_GI4Z_901_MONOMER | -
D-glucosamine-6-phosphate aminohydrolase (ketol isomerizing) | H2O + 2-ammonio-2-deoxy-D-glucopyranose 6-phosphate(1-) ⇌ NH4(+) + beta-D-fructofuranose 6-phosphate(2-) | intracellular | 3.5.99.6 | Bphy_0294 or Bphy_2890 | -
alpha-D-Glucose 6-phosphate ketol-isomerase | beta-D-fructofuranose 6-phosphate(2-) ⇌ alpha-D-glucose 6-phosphate(2-) | intracellular | 5.3.1.9 | Bphy_1019 or MetaCyc_GI4Z_1045_MONOMER | -
ATP:alpha-D-glucose 6-phosphotransferase | H(+) + alpha-D-glucose 6-phosphate(2-) + ADP ⇌ ATP + alpha-D-glucose | intracellular | 2.7.1.1, 2.7.1.2 | Bphy_0625 or Bphy_2399 | -
Polyphosphate:D-glucose 6-phosphotransferase | an oligophosphate + alpha-D-glucose ⇌ an oligophosphate + alpha-D-glucose 6-phosphate(2-) | intracellular | 2.7.1.63 | Bphy_2399 or Bphy_0625 | -
ATP:D-fructose 6-phosphotransferase | H(+) + ADP + beta-D-fructofuranose 6-phosphate(2-) ⇌ beta-D-fructofuranose + ATP | intracellular | 2.7.1.1, 2.7.1.4 | Bphy_0148 | -
CTP:N-acetylneuraminate cytidylyltransferase | H(+) + diphosphate(3-) + CMP-N-acetyl-beta-neuraminate ⇌ N-acetylneuraminate + CTP(3-) | intracellular | 2.7.7.43 | Bphy_3009 | -
phosphoenolpyruvate:N-acetyl-D-mannosamine C-(1-carboxyvinyl)transferase (phosphate-hydrolysing, 2-carboxy-2-oxoethyl-forming) | H2O + N-acetyl-alpha-D-mannosamine + phosphoenolpyruvate ⇌ N-acetylneuraminate + phosphate | intracellular | 2.5.1.56, 4.1.3.19 | Bphy_3008 | -
CTP:N-glycoloylneuraminate cytidylyltransferase | H(+) + diphosphate(3-) + CMP-N-glycoloyl-beta-neuraminate(2-) ⇌ N-glycoloylneuraminate + CTP(3-) | intracellular | 2.7.7.43 | Bphy_3009 | -
UDP-glucose:alpha-D-galactose-1-phosphate uridylyltransferase | alpha-D-galactose 1-phosphate(2-) + UDP-D-glucose(2-) ⇌ alpha-D-glucose 1-phosphate(2-) + UDP-alpha-D-galactose | intracellular | 2.7.7.12 | - | -
UDP-glucose 4-epimerase | UDP-D-glucose(2-) ⇌ UDP-alpha-D-galactose | intracellular | 5.1.3.2 | Bphy_2271 or Bphy_2291 or Bphy_2297 or Bphy_6728 or MetaCyc_GI4Z_2321_MONOMER | -
UDP-4-deoxy-4-formamido-L-arabinose:undecaprenyl-phosphate 4-deoxy-4-formamido-L-arabinosyltransferase | UDP-4-deoxy-4-formamido-beta-L-arabinose + ditrans,octacis-undecaprenyl phosphate ⇌ 4-deoxy-4-formamido-alpha-L-arabinopyranosyl di-trans,octa-cis-undecaprenyl phosphate + UDP | intracellular | 2.4.2.-, 2.7.8.30, 2.7.8.- | Bphy_0925 | -
Phosphoenolpyruvate:UDP-N-acetyl-D-glucosamine 1-carboxyvinyl-transferase | UDP-N-acetyl-alpha-D-glucosamine(2-) + phosphoenolpyruvate ⇌ UDP-N-acetyl-3-O-(1-carboxylatovinyl)-alpha-D-glucosamine + phosphate | intracellular | 2.5.1.7 | Bphy_2761 or MetaCyc_GI4Z_2820_MONOMER | -
chitobiose N-acetylglucosaminohydrolase | N,N'-diacetylchitobiose + H2O ⇌ 2 N-acetyl-D-glucosamine | intracellular | 3.2.1.52 | Bphy_0846 or MetaCyc_GI4Z_862_MONOMER | -
Protein-N(pai)-phosphohistidine:sugar N(pai)-phosphotransferase | 2 H(+) + N-acetyl-D-glucosamine 6-phosphate + Protein histidine ⇌ N-acetyl-D-glucosamine + Protein N(pi)-phospho-L-histidine | intracellular | 2.7.1.69 | Bphy_0296 | -
UDP-N-acetylglucosamine hydro-lyase (inverting; UDP-2-acetamido-2,6-dideoxy-beta-L-arabino-hexos-4-ulose-forming) | UDP-N-acetyl-alpha-D-glucosamine(2-) ⇌ UDP-2-acetamido-2,6-dideoxy-beta-L-arabino-hex-4-ulose + H2O | intracellular | 4.2.1.115 | Bphy_3011 | -
phosphoenolpyruvate:N-acetyl-D-mannosamine-6-phosphate C-(1-carboxyvinyl)transferase (phosphate-hydrolysing, 2-carboxy-2-oxoethyl-forming) | N-acetyl-D-mannosamine-6-phosphate + H2O + phosphoenolpyruvate ⇌ N-acetylneuraminate-9-phosphate + phosphate | intracellular | 2.5.1.56, 2.5.1.57 | Bphy_3008 or MetaCyc_GI4Z_3077_MONOMER | -
N-acetylmuramate 6-phosphate hydro-lyase (N-acetyl-D-glucosamine 6-phosphate forming) | (R)-lactate + N-acetyl-D-glucosamine 6-phosphate ⇌ N-acetyl-beta-muramate 6-phosphate + H2O | intracellular | 4.2.1.126 | - | -